Achromobacter xylosoxidans GCA_029837755.1 (cristalzucsd/Achromobacter_xylosoxidans): Valine, leucine and isoleucine degradation
Organism: Achromobacter xylosoxidans
3 reactions and 7 genes.
The model file names no subsystems; reactions are grouped by the subsystem or pathway that their identifiers have in BiGG, VMH, KEGG or MetaCyc, so a group may be only a fragment of its pathway.

- Nicotinamide adenine dinucleotide + 4-Methyl-2-oxopentanoate + Coenzyme A <=> Nicotinamide adenine dinucleotide - reduced + CO2 + Isovaleryl-CoA in the cytoplasm. 2-oxoisovalerate dehydrogenase (acylating; 4-methyl-2-oxopentaoate) (EC 1.2.1, 1.2.1.25), encoded by G_MDH0523319__46__1 [MDH0523319.1] and G_MDH0523317__46__1 [MDH0523317.1] and G_MDH0523320__46__1 [MDH0523320.1] and G_MDH0523319__46__1 [MDH0523319.1].
- ATP + Bicarbonate + 3-Methylbut-2-enoyl-CoA => H+ + ADP + Phosphate + 3-Methylglutaconyl-CoA in the cytoplasm. Methylcrotonoyl-CoA carboxylase (EC 6.4.1.4), encoded by G_MDH0523497__46__1 [MDH0523497.1] and G_MDH0523498__46__1 [MDH0523498.1].
- H2O + 3-Methylglutaconyl-CoA <=> Hydroxymethylglutaryl CoA in the cytoplasm. Methylglutaconyl-CoA hydratase (EC 4.2.1.18), encoded by G_MDH0524764__46__1 [MDH0524764.1] or G_MDH0523035__46__1 [MDH0523035.1].